Organism: Saccharomyces cerevisiae
Category: Metabolite Pathway / Metabolic

Summary:
The biosynthesis of cardiolipin (CL) begins in the endoplasmic reticulum. Glycerone phosphate interacts with an NADPH resulting in the release of NADP and glycerol 3-phosphate. Glycerol 3-phosphate reacts with glycerol-3-phosphate O-acyltransferase resulting in the release of 1-acyl-sn-glycerol 3-phosphate (lysophosphatidic acid or LysoPA). The resulting compound reacts with an acyl-CoA via lysophosphatidate acyltransferase, resulting in the release of a phosphatidic acid (PA or 1,2-diacyl-sn-glycerol 3-phosphate). Phosphatidic acid is transported to the mitochondrial outer membrane. Once in, it gets transported into the mitochondrial inner membrane. The phosphatidic acid reacts with cytidine triphosphate through a phosphatidate cytidyltransferase resulting in the release of a CDP-diacylglycerol (CDP-DG). The resulting compound reacts with a glycerol 3-phosphate through a CDP-diacylglycerol-glycerol-3-phosphate 3-phosphatidyltransferase resulting in the release of cytidine monophosphate and phosphatidylglycerophosphate (PGP). PGP reacts with phosphatidylglycerophosphatase GEP4 resulting in the release of phosphatidylglycerol (PG). PG reacts with a CDP-DG through a cardiolipin synthase resulting in the release of CL and cytidine monophosphate. Cardiolipin remodelling begins with the removal of an acyl chain to form 1-monolysocardiolipin (1-MLCL) via the lipase Cld1p. This is followed by the enzyme Taz1p transferring an acyl chain from a phospholipid (e.g. phosphatidylcholine) to reform cardiolipin.

Steps:
1. Hydrogen Ion + Glycerone phosphate + NADPH => NADP + Glycerol 3-phosphate
2. (2E)-Hexadecenoyl-CoA + Glycerol 3-phosphate => Coenzyme A + 1-palmitoylglycerol 3-phosphate; catalysed by Glycerol-3-phosphate O-acyltransferase (GPT2, SCT1)
3. Palmityl-CoA + 1-palmitoylglycerol 3-phosphate => Coenzyme A + PA(12:0/15:1(11Z)); catalysed by oleoyl-CoA: lysophosphatidate acyltransferase (LOA1, ALE1, TGL4, SLC1, TGL5)
4. Transport: PA(12:0/15:1(11Z)) [Mitochondrial Outer Membrane] => PA(12:0/15:1(11Z)) [Inner Membrane]; transporter: Ups1/Mdm35p heterodimer (UPS1, MDM35)
5. Transport: PA(12:0/15:1(11Z)) [Endoplasmic Reticulum] => PA(12:0/15:1(11Z)) [Mitochondrial Outer Membrane]; transporter: ERMES COMPLEX (MMM1, MDM12, MDM10, MDM34)
6. Cytidine triphosphate + Hydrogen Ion + PA(12:0/15:1(11Z)) => CDP-DG(12:0/15:1(11Z)) + Pyrophosphate; catalysed by Phosphatidate cytidylyltransferase (CDS1, TAM41); EC 2.7.7.41
7. CDP-DG(12:0/15:1(11Z)) + Glycerol 3-phosphate => Cytidine monophosphate + PGP(16:0/16:0) + Hydrogen Ion; catalysed by CDP-diacylglycerol--glycerol-3-phosphate 3-phosphatidyltransferase (PGS1); EC 2.7.8.5
8. Water + PGP(16:0/16:0) => PG(16:0/16:0) + Phosphate; catalysed by Phosphatidylglycerophosphatase GEP4, mitochondrial (GEP4); EC 3.1.3.27
9. PG(16:0/16:0) + CDP-DG(15:1(9Z)/22:0) => Cytidine monophosphate + Hydrogen Ion + CL(12:0/15:1(11Z)/15:1(9Z)/22:0); catalysed by Cardiolipin synthase (CMP-forming) (CRD1); EC 2.7.8.41
10. CL(12:0/15:1(11Z)/15:1(9Z)/22:0) => CL(12:0/15:1(11Z)/15:1(9Z)/22:0) (the change is not specified)
11. CL(12:0/15:1(11Z)/15:1(9Z)/22:0) => 1-MLCL(0:0/16:0/16:0/16:0); catalysed by lipase Cldp1 (CENPK1137D_3078)
12. 1-MLCL(0:0/16:0/16:0/16:0) => 2-MLCL(16:0/16:0/16:0/0:0)
13. 2-MLCL(16:0/16:0/16:0/0:0) => 2-MLCL(16:0/16:0/16:0/0:0) (the change is not specified)
14. 2-MLCL(16:0/16:0/16:0/0:0) => CL(12:0/15:1(11Z)/15:1(9Z)/22:0); catalysed by transacylase Taz1p (CENPK1137D_1833)

Proteins:
Glycerol-3-phosphate O-acyltransferase 2 (GPT2, P36148); Glycerol-3-phosphate O-acyltransferase 1 (SCT1, P32784); acyl-CoA:lyso-phospholipid acyltransferase (ALE1, Q08548); Probable 1-acyl-sn-glycerol-3-phosphate acyltransferase (SLC1, P33333); Lipase 4 (TGL4, P36165); Lysophosphatidic acid:oleoyl-CoA acyltransferase 1 (LOA1, Q06508); Lipase 5 (TGL5, Q12043); CDP-diacylglycerol--glycerol-3-phosphate 3-phosphatidyltransferase (PGS1, P25578); Phosphatidate cytidylyltransferase, mitochondrial (TAM41, P53230); Phosphatidylglycerophosphatase GEP4, mitochondrial (GEP4, P38812); Protein UPS1, mitochondrial (UPS1, Q05776); Mitochondrial distribution and morphology protein 34 (MDM34, P53083); Phosphatidate cytidylyltransferase (CDS1, P38221); Mitochondrial distribution and morphology protein 35 (MDM35, O60200); Maintenance of mitochondrial morphology protein 1 (MMM1, P41800); Mitochondrial distribution and morphology protein 10 (MDM10, P18409); Mitochondrial distribution and morphology protein 12 (MDM12, Q92328); Cardiolipin synthase (CMP-forming) (CRD1, Q07560); lipase Cldp1 (CENPK1137D_3078, N1P9W4); transacylase Taz1p (CENPK1137D_1833, N1NWI7)

Metabolites:
(2E)-Hexadecenoyl-CoA; 1-MLCL(0:0/16:0/16:0/16:0); 1-palmitoylglycerol 3-phosphate; 2-MLCL(16:0/16:0/16:0/0:0); CDP-DG(12:0/15:1(11Z)); CDP-DG(15:1(9Z)/22:0); CL(12:0/15:1(11Z)/15:1(9Z)/22:0); Coenzyme A; Cytidine monophosphate; Cytidine triphosphate; Glycerol 3-phosphate; Glycerone phosphate; Hydrogen Ion; NADP; NADPH; PA(12:0/15:1(11Z)); PG(16:0/16:0); PGP(16:0/16:0); Palmityl-CoA; Phosphate; Pyrophosphate; Water

References:
PMID 8196651, PMID 7961476, PMID 15210723, PMID 7476212, PMID 8789261, PMID 9169874, PMID 11544256, PMID 8196765, PMID 24374639, PMID 7608137, PMID 1332308, PMID 8972579, PMID 8203164

Pathway: Cardiolipin Biosynthesis CL(12:0/15:1(11Z)/15:1(9Z)/22:0) (SMP0006159, PW006957)